Citrate cycle (TCA cycle) - Rhizobium sp. S41
KEGG pathway rhv00020
Organism: Rhizobium sp. S41 (Prokaryotes > Bacteria > Alphaproteobacteria > Rhizobium)
The steps and any description are KEGG's general ones. This genome's genes are matched to them by orthology.
Class: Metabolism > Carbohydrate metabolism

The citrate cycle (TCA cycle, Krebs cycle) is an important aerobic pathway for the final steps of the oxidation of carbohydrates and fatty acids. The cycle starts with acetyl-CoA, the activated form of acetate, derived from glycolysis and pyruvate oxidation for carbohydrates and from beta oxidation of fatty acids. The two-carbon acetyl group in acetyl-CoA is transferred to the four-carbon compound of oxaloacetate to form the six-carbon compound of citrate. In a series of reactions two carbons in citrate are oxidized to CO2 and the reaction pathway supplies NADH for use in the oxidative phosphorylation and other metabolic processes. The pathway also supplies important precursor metabolites including 2-oxoglutarate. At the end of the cycle the remaining four-carbon part is transformed back to oxaloacetate. According to the genome sequence data, many organisms seem to lack genes for the full cycle, but contain genes for specific segments.

Citrate cycle (TCA cycle, Krebs cycle) (module M00009, complete in this genome)
1. Acetyl-CoA + Oxaloacetate <=> Citrate. Citrate + CoA <=> Acetyl-CoA + H2O + Oxaloacetate (R00351, EC 2.3.3.1). Catalysed by citrate synthase: BA939_01715.
2. Citrate <=> Isocitrate. Citrate <=> cis-Aconitate + H2O (R01325, EC 4.2.1.3). Catalysed by aconitate hydratase 2 / 2-methylisocitrate dehydratase: BA939_26665; aconitate hydratase A / 2-methylisocitrate dehydratase: BA939_08020. Then: Isocitrate <=> cis-Aconitate + H2O (R01900, EC 4.2.1.3). Catalysed by aconitate hydratase 2 / 2-methylisocitrate dehydratase: BA939_26665; aconitate hydratase A / 2-methylisocitrate dehydratase: BA939_08020. Alternatively: Citrate <=> Isocitrate (R01324, EC 4.2.1.3). Catalysed by aconitate hydratase 2 / 2-methylisocitrate dehydratase: BA939_26665; aconitate hydratase A / 2-methylisocitrate dehydratase: BA939_08020.
3. Isocitrate => 2-Oxoglutarate. Isocitrate + NADP+ <=> Oxalosuccinate + NADPH + H+ (R01899, EC 1.1.1.42). Catalysed by isocitrate dehydrogenase: BA939_04040. Then: Oxalosuccinate <=> 2-Oxoglutarate + CO2 (R00268, EC 1.1.1.42). Catalysed by isocitrate dehydrogenase: BA939_04040. Alternatively: Isocitrate + NADP+ <=> 2-Oxoglutarate + CO2 + NADPH + H+ (R00267, EC 1.1.1.42). Catalysed by isocitrate dehydrogenase: BA939_04040.
4. 2-Oxoglutarate + Enzyme N6-(lipoyl)lysine => [Dihydrolipoyllysine-residue succinyltransferase] S-succinyldihydrolipoyllysine. 2-Oxoglutarate + Thiamin diphosphate <=> 3-Carboxy-1-hydroxypropyl-ThPP + CO2 (R00621, EC 1.2.4.2). Catalysed by 2-oxoglutarate dehydrogenase E1 component: BA939_07775. Then: 3-Carboxy-1-hydroxypropyl-ThPP + Enzyme N6-(lipoyl)lysine <=> [Dihydrolipoyllysine-residue succinyltransferase] S-succinyldihydrolipoyllysine + Thiamin diphosphate (R03316, EC 1.2.4.2). Catalysed by 2-oxoglutarate dehydrogenase E1 component: BA939_07775. Alternatively: 2-Oxoglutarate + Enzyme N6-(lipoyl)lysine <=> [Dihydrolipoyllysine-residue succinyltransferase] S-succinyldihydrolipoyllysine + CO2 (R01700, EC 1.2.4.2). Catalysed by 2-oxoglutarate dehydrogenase E1 component: BA939_07775.
5. [Dihydrolipoyllysine-residue succinyltransferase] S-succinyldihydrolipoyllysine <=> Succinyl-CoA + Enzyme N6-(dihydrolipoyl)lysine. Succinyl-CoA + Enzyme N6-(dihydrolipoyl)lysine <=> CoA + [Dihydrolipoyllysine-residue succinyltransferase] S-succinyldihydrolipoyllysine (R02570, EC 2.3.1.61). Catalysed by 2-oxoglutarate dehydrogenase E2 component (dihydrolipoamide succinyltransferase): BA939_07770.
6. Enzyme N6-(dihydrolipoyl)lysine <=> Enzyme N6-(lipoyl)lysine. Enzyme N6-(dihydrolipoyl)lysine + NAD+ <=> Enzyme N6-(lipoyl)lysine + NADH + H+ (R07618, EC 1.8.1.4). Catalysed by dihydrolipoyl dehydrogenase: BA939_01775, BA939_07755.
7. Succinyl-CoA <=> Succinate. ATP + Succinate + CoA <=> ADP + Orthophosphate + Succinyl-CoA (R00405, EC 6.2.1.5). Catalysed by succinyl-CoA synthetase alpha subunit: BA939_07780; succinyl-CoA synthetase beta subunit: BA939_07785. Alternatively: Succinyl-CoA + Acetate <=> Acetyl-CoA + Succinate (R10343, EC 2.8.3.18). Catalysed by succinyl-CoA:acetate CoA-transferase: BA939_10650.
8. Succinate <=> Fumarate. Quinone + Succinate <=> Hydroquinone + Fumarate (R02164, EC 1.3.5.1). Catalysed by succinate dehydrogenase flavoprotein subunit: BA939_07810; succinate dehydrogenase iron-sulfur subunit: BA939_07805; succinate dehydrogenase cytochrome b subunit: BA939_07820; succinate dehydrogenase membrane anchor subunit: BA939_07815.
9. Fumarate <=> (S)-Malate. (S)-Malate <=> Fumarate + H2O (R01082, EC 4.2.1.2). Catalysed by fumarate hydratase, class II: BA939_02740.
10. (S)-Malate => Oxaloacetate. (S)-Malate + NAD+ <=> Oxaloacetate + NADH + H+ (R00342, EC 1.1.1.37). Catalysed by malate dehydrogenase: BA939_07790. Alternatively: (S)-Malate + Quinone <=> Oxaloacetate + Hydroquinone (R00361, EC 1.1.5.4). Catalysed by malate dehydrogenase (quinone): BA939_12990.

Pyruvate oxidation, pyruvate => acetyl-CoA (module M00307, complete in this genome)
1. Pyruvate + Thiamin diphosphate => 2-(alpha-Hydroxyethyl)thiamine diphosphate. Pyruvate + Thiamin diphosphate <=> 2-(alpha-Hydroxyethyl)thiamine diphosphate + CO2 (R00014, EC 1.2.4.1). Catalysed by pyruvate dehydrogenase E1 component subunit alpha: BA939_01755; pyruvate dehydrogenase E1 component subunit beta: BA939_01760.
2. 2-(alpha-Hydroxyethyl)thiamine diphosphate + Enzyme N6-(lipoyl)lysine <=> [Dihydrolipoyllysine-residue acetyltransferase] S-acetyldihydrolipoyllysine + Thiamin diphosphate (R03270, EC 1.2.4.1). Catalysed by pyruvate dehydrogenase E1 component subunit alpha: BA939_01755; pyruvate dehydrogenase E1 component subunit beta: BA939_01760.
3. [Dihydrolipoyllysine-residue acetyltransferase] S-acetyldihydrolipoyllysine <=> Acetyl-CoA + Enzyme N6-(dihydrolipoyl)lysine. Acetyl-CoA + Enzyme N6-(dihydrolipoyl)lysine <=> CoA + [Dihydrolipoyllysine-residue acetyltransferase] S-acetyldihydrolipoyllysine (R02569, EC 2.3.1.12). Catalysed by pyruvate dehydrogenase E2 component (dihydrolipoyllysine-residue acetyltransferase): BA939_01765.
- Alternative to steps 1-3: Pyruvate => Acetyl-CoA. Pyruvate + CoA + NAD+ <=> Acetyl-CoA + CO2 + NADH + H+ (R00209, EC 1.2.1.104). Catalysed by pyruvate dehydrogenase E1 component subunit alpha: BA939_01755; pyruvate dehydrogenase E1 component subunit beta: BA939_01760; dihydrolipoyl dehydrogenase: BA939_01775, BA939_07755; pyruvate dehydrogenase E2 component (dihydrolipoyllysine-residue acetyltransferase): BA939_01765.
4. Enzyme N6-(dihydrolipoyl)lysine <=> Enzyme N6-(lipoyl)lysine. Reaction R07618 (BA939_01775, BA939_07755), as in step 6 of module M00009.

Further reactions
- Oxaloacetate => Phosphoenolpyruvate. ATP + Oxaloacetate <=> ADP + Phosphoenolpyruvate + CO2 (R00341, EC 4.1.1.49). Catalysed by phosphoenolpyruvate carboxykinase (ATP): BA939_08915.
- Pyruvate => Oxaloacetate. ATP + Pyruvate + HCO3- <=> ADP + Orthophosphate + Oxaloacetate (R00344, EC 6.4.1.1). Catalysed by pyruvate carboxylase: BA939_08215.

Compounds on the reference map, across all species
Pyruvate; Acetyl-CoA; 2-Oxoglutarate; Oxaloacetate; Succinate; Thiamin diphosphate; Phosphoenolpyruvate; Succinyl-CoA; Fumarate; (S)-Malate; Citrate; Isocitrate; cis-Aconitate; 2-(alpha-Hydroxyethyl)thiamine diphosphate; Oxalosuccinate; 3-Carboxy-1-hydroxypropyl-ThPP; Enzyme N6-(lipoyl)lysine; Enzyme N6-(dihydrolipoyl)lysine; [Dihydrolipoyllysine-residue succinyltransferase] S-succinyldihydrolipoyllysine; [Dihydrolipoyllysine-residue acetyltransferase] S-acetyldihydrolipoyllysine

Modules complete in this genome
- Citrate cycle, first carbon oxidation, oxaloacetate => 2-oxoglutarate (M00010)
- Citrate cycle, second carbon oxidation, 2-oxoglutarate => oxaloacetate (M00011)
- Citrate cycle (TCA cycle, Krebs cycle) (M00009)
- Pyruvate oxidation, pyruvate => acetyl-CoA (M00307)

Related pathways
- Glycolysis / Gluconeogenesis; Ascorbate and aldarate metabolism; Fatty acid biosynthesis; Fatty acid degradation; Oxidative phosphorylation; Arginine biosynthesis; Alanine, aspartate and glutamate metabolism; Valine, leucine and isoleucine degradation; Tyrosine metabolism; D-Amino acid metabolism; Glyoxylate and dicarboxylate metabolism
